D-galactonate catabolism in Escherichia coli str. K-12 substr. W3110
Subsystem of Escherichia coli W3110 SEED model (ModelSEED/ProjectNotebooks), a genome-scale metabolic model of Escherichia coli str. K-12 substr. W3110. It holds 3 reactions and 3 genes.

reaction | equation | compartment | EC | gene rule | PMID
D-Galactonate hydro-lyase | D-Galactonate → H2O + 2-Dehydro-3-deoxy-D-galactonate | cytosol | 4.2.1.6 | peg.3437 | -
ATP:2-dehydro-3-deoxy-galactonokinase | ATP + 2-Dehydro-3-deoxy-D-galactonate ⇌ ADP + 2-Dehydro-3-deoxy-D-galactonate 6-phosphate | cytosol | 2.7.1.58 | peg.3435 | -
2-Dehydro-3-deoxy-D-galactonate-6-phosphate | 2-Dehydro-3-deoxy-D-galactonate 6-phosphate ⇌ Pyruvate + Glyceraldehyde3-phosphate | cytosol | 4.1.2.21 | peg.3436 | -

Genes: peg.3437, peg.3436, peg.3435